Pathway: Biosynthesis of secondary metabolites - Methanosarcina mangrovi
KEGG pathway mmaj01110
Organism: Methanosarcina mangrovi (Prokaryotes > Archaea > Methanobacteriota > Methanosarcina)
Genes are placed on KEGG's reference pathway by orthology. The organism may not use every step.
Only part of this genome's gene assignments is listed here.
Class: Pathway map

## Heme biosynthesis, archaea, siroheme => heme (module M00847, complete in this genome)
(1) Siroheme <=> 12,18-Didecarboxysiroheme. Siroheme <=> 12,18-Didecarboxysiroheme + 2 CO2 (R12000, EC 4.1.1.111). Catalysed by siroheme decarboxylase: ahbB (ACSAZL_17960), ahbA (ACSAZL_17965).
(2) 12,18-Didecarboxysiroheme <=> Fe-coproporphyrin III (R12001). Catalysed by Fe-coproporphyrin III synthase: ahbC (ACSAZL_04820).
(3) Fe-coproporphyrin III <=> Heme. Fe-coproporphyrin III + 2 S-Adenosyl-L-methionine <=> Heme + 2 CO2 + 2 5'-Deoxyadenosine + 2 L-Methionine (R12002, EC 1.3.98.6). Catalysed by AdoMet-dependent heme synthase: ahbD (ACSAZL_17970).

## Siroheme biosynthesis, glutamyl-tRNA => siroheme (module M00846, partly present)
(1) L-Glutamyl-tRNA(Glu) <=> (S)-4-Amino-5-oxopentanoate. L-Glutamyl-tRNA(Glu) + NADPH + H+ <=> (S)-4-Amino-5-oxopentanoate + tRNA(Glu) + NADP+ (R04109, EC 1.2.1.70). Catalysed by glutamyl-tRNA reductase: hemA (ACSAZL_17950).
(2) (S)-4-Amino-5-oxopentanoate <=> 5-Aminolevulinate. Reaction R02272.
(3) 5-Aminolevulinate <=> Porphobilinogen. 2 5-Aminolevulinate <=> Porphobilinogen + 2 H2O (R00036, EC 4.2.1.24). Catalysed by porphobilinogen synthase: hemB (ACSAZL_17945).
(4) Porphobilinogen <=> Hydroxymethylbilane. 4 Porphobilinogen + H2O <=> Hydroxymethylbilane + 4 Ammonia (R00084, EC 2.5.1.61). Catalysed by hydroxymethylbilane synthase: hemC (ACSAZL_17935).
(5) Hydroxymethylbilane <=> Uroporphyrinogen III. Reaction R03165.
(6) Uroporphyrinogen III <=> Precorrin 2. 2 S-Adenosyl-L-methionine + Uroporphyrinogen III <=> 2 S-Adenosyl-L-homocysteine + Precorrin 2 (R03194, EC 2.1.1.107). Catalysed by uroporphyrin-III C-methyltransferase: cobA (ACSAZL_04840).
(7) Precorrin 2 <=> Sirohydrochlorin. Reaction R03947.
(8) Sirohydrochlorin <=> Siroheme. Reaction R02864.

## Ornithine-ammonia cycle (module M00978, partly present)
(1) Ammonia <=> L-Glutamine. Reaction R00253.
(2) L-Glutamine <=> Carbamoyl phosphate. 2 ATP + L-Glutamine + HCO3- + H2O <=> 2 ADP + Orthophosphate + L-Glutamate + Carbamoyl phosphate (R00575, EC 6.3.5.5). Catalysed by carbamoyl-phosphate synthase large subunit: carB (ACSAZL_08790); carbamoyl-phosphate synthase small subunit: carA (ACSAZL_08795).
(3) Carbamoyl phosphate <=> L-Citrulline. Carbamoyl phosphate + L-Ornithine <=> Orthophosphate + L-Citrulline (R01398, EC 2.1.3.3). Catalysed by ornithine carbamoyltransferase: argF (ACSAZL_05280).
(4) L-Citrulline <=> N-(L-Arginino)succinate. Reaction R01954.
(5) N-(L-Arginino)succinate <=> L-Arginine. N-(L-Arginino)succinate <=> Fumarate + L-Arginine (R01086, EC 4.3.2.1). Catalysed by argininosuccinate lyase: argH (ACSAZL_14220).
(6) L-Arginine <=> CO2 + Ammonia. Reaction R13308.

## Further reactions
(S)-3-Hydroxy-3-methylglutaryl-CoA <=> (R)-Mevalonate. (R)-Mevalonate + CoA + 2 NADP+ <=> (S)-3-Hydroxy-3-methylglutaryl-CoA + 2 NADPH + 2 H+ (R02082, EC 1.1.1.34). Catalysed by hydroxymethylglutaryl-CoA reductase (NADPH): hmgA (ACSAZL_04610).
Pyruvate <=> (S)-2-Acetolactate. (S)-2-Acetolactate + CO2 <=> 2 Pyruvate (R00226, EC 2.2.1.6). Catalysed by acetolactate synthase I/III small subunit: ilvN (ACSAZL_02725).
2-Oxobutanoate <=> (S)-2-Aceto-2-hydroxybutanoate. Pyruvate + 2-Oxobutanoate <=> (S)-2-Aceto-2-hydroxybutanoate + CO2 (R08648, EC 2.2.1.6). Catalysed by acetolactate synthase I/III small subunit: ilvN.
1-(5-Phospho-D-ribosyl)-ATP <=> Phosphoribosyl-AMP. 1-(5-Phospho-D-ribosyl)-ATP + H2O <=> Phosphoribosyl-AMP + Diphosphate (R04035, EC 3.6.1.31). Catalysed by phosphoribosyl-ATP pyrophosphohydrolase: hisE (ACSAZL_13815).
3-(Imidazol-4-yl)-2-oxopropyl phosphate <=> L-Histidinol phosphate. L-Histidinol phosphate + 2-Oxoglutarate <=> 3-(Imidazol-4-yl)-2-oxopropyl phosphate + L-Glutamate (R03243, EC 2.6.1.9). Catalysed by histidinol-phosphate aminotransferase: hisC (ACSAZL_19985).
L-Histidinol <=> L-Histidinal. L-Histidinol + NAD+ <=> L-Histidinal + NADH + H+ (R03012, EC 1.1.1.23). Catalysed by histidinol dehydrogenase: hisD (ACSAZL_04070).
L-Histidinal <=> L-Histidine. L-Histidinal + H2O + NAD+ <=> L-Histidine + NADH + H+ (R01163, EC 1.1.1.23). Catalysed by histidinol dehydrogenase: hisD.
5-Amino-6-(1-D-ribitylamino)uracil + L-3,4-Dihydroxybutan-2-one 4-phosphate <=> 6,7-Dimethyl-8-(D-ribityl)lumazine. 5-Amino-6-(1-D-ribitylamino)uracil + L-3,4-Dihydroxybutan-2-one 4-phosphate <=> 6,7-Dimethyl-8-(D-ribityl)lumazine + 2 H2O + Orthophosphate (R04457, EC 2.5.1.78). Catalysed by 6,7-dimethyl-8-ribityllumazine synthase: ribH (ACSAZL_06860).
6,7-Dimethyl-8-(D-ribityl)lumazine <=> Riboflavin. 2 6,7-Dimethyl-8-(D-ribityl)lumazine <=> Riboflavin + 5-Amino-6-(1-D-ribitylamino)uracil (R00066, EC 2.5.1.9). Catalysed by riboflavin synthase: ribC (ACSAZL_06855).
3,4-Dihydroxy-L-phenylalanine <=> 4,5-seco-Dopa. 3,4-Dihydroxy-L-phenylalanine + Oxygen <=> 4,5-seco-Dopa (R08836, EC 1.13.11.-). Catalysed by 4,5-DOPA dioxygenase extradiol: ygiD (ACSAZL_18890).
D-Mannose 6-phosphate <=> D-Mannose 1-phosphate (R01818, EC 5.4.2.8). Catalysed by phosphomannomutase / phosphoglucomutase: glmM (ACSAZL_19340).
4-Phospho-L-aspartate <=> L-Aspartate 4-semialdehyde. L-Aspartate 4-semialdehyde + Orthophosphate + NADP+ <=> 4-Phospho-L-aspartate + NADPH + H+ (R02291, EC 1.2.1.11). Catalysed by aspartate-semialdehyde dehydrogenase: asd (ACSAZL_18660).
(2S,4S)-4-Hydroxy-2,3,4,5-tetrahydrodipicolinate <=> 2,3,4,5-Tetrahydrodipicolinate. 2,3,4,5-Tetrahydrodipicolinate + NAD+ + H2O <=> (2S,4S)-4-Hydroxy-2,3,4,5-tetrahydrodipicolinate + NADH + H+ (R04198, EC 1.17.1.8). Catalysed by 4-hydroxy-tetrahydrodipicolinate reductase: dapB (ACSAZL_21470).
(2S,4S)-4-Hydroxy-2,3,4,5-tetrahydrodipicolinate <=> 2,3,4,5-Tetrahydrodipicolinate. 2,3,4,5-Tetrahydrodipicolinate + NADP+ + H2O <=> (2S,4S)-4-Hydroxy-2,3,4,5-tetrahydrodipicolinate + NADPH + H+ (R04199, EC 1.17.1.8). Catalysed by 4-hydroxy-tetrahydrodipicolinate reductase: dapB.
3-Dehydroquinate <=> 3-Dehydroshikimate. 3-Dehydroquinate <=> 3-Dehydroshikimate + H2O (R03084, EC 4.2.1.10). Catalysed by 3-dehydroquinate dehydratase I: aroD (ACSAZL_20910).
Chorismate <=> Anthranilate. Chorismate + Ammonia <=> Anthranilate + Pyruvate + H2O (R00985, EC 4.1.3.27). Catalysed by anthranilate synthase component I: trpE (ACSAZL_11190).
Chorismate <=> Anthranilate. Chorismate + L-Glutamine <=> Anthranilate + Pyruvate + L-Glutamate (R00986, EC 4.1.3.27). Catalysed by anthranilate synthase component I: trpE.
L-Aspartate <=> beta-Alanine. L-Aspartate <=> beta-Alanine + CO2 (R00489, EC 4.1.1.11). Catalysed by tyrosine decarboxylase / aspartate 1-decarboxylase: mfnA (ACSAZL_20485).
D-Glucose 1-phosphate <=> dTDP-glucose. dTTP + D-Glucose 1-phosphate <=> Diphosphate + dTDP-glucose (R02328, EC 2.7.7.24). Catalysed by UDP-N-acetylglucosamine diphosphorylase / glucose-1-phosphate thymidylyltransferase / UDP-N-acetylgalactosamine diphosphorylase / glucosamine-1-phosphate N-acetyltransferase / galactosamine-1-phosphate N-acetyltransferase: glmU (ACSAZL_04885).
dTDP-glucose <=> dTDP-4-oxo-6-deoxy-D-glucose. dTDP-glucose <=> dTDP-4-oxo-6-deoxy-D-glucose + H2O (R06513, EC 4.2.1.46). Catalysed by dTDP-glucose 4,6-dehydratase: rfbB (ACSAZL_02810).
Phenylpyruvate <=> L-Phenylalanine. L-Phenylalanine + 2-Oxoglutarate <=> Phenylpyruvate + L-Glutamate (R00694, EC 2.6.1.9). Catalysed by histidinol-phosphate aminotransferase: hisC.
O-Acetyl-L-serine + Hydrogen sulfide <=> L-Cysteine. O-Acetyl-L-serine + Hydrogen sulfide <=> L-Cysteine + Acetate (R00897, EC 2.5.1.47). Catalysed by cysteine synthase: cysK (ACSAZL_07970).
2,3-Bis-(O-geranylgeranyl)-sn-glycerol 1-phosphate <=> CDP-2,3-bis-(O-geranylgeranyl)-sn-glycerol. CTP + 2,3-Bis-(O-geranylgeranyl)-sn-glycerol 1-phosphate <=> Diphosphate + CDP-2,3-bis-(O-geranylgeranyl)-sn-glycerol (R08966, EC 2.7.7.67). Catalysed by CDP-2,3-bis-(O-geranylgeranyl)-sn-glycerol synthase: ACSAZL_05300.
Pyruvate <=> Phosphoenolpyruvate. ATP + Pyruvate <=> ADP + Phosphoenolpyruvate (R00200, EC 2.7.1.40). Catalysed by pyruvate kinase: pyk (ACSAZL_02495).
Pyruvate <=> Acetyl-CoA. 2 Reduced ferredoxin + Acetyl-CoA + CO2 + 2 H+ <=> 2 Oxidized ferredoxin + Pyruvate + CoA (R01196, EC 1.2.7.1). Catalysed by pyruvate ferredoxin oxidoreductase alpha subunit: porA (ACSAZL_20350).
Sinapyl alcohol <=> Syringyl lignin (R03919, EC 1.11.1.21). Catalysed by catalase-peroxidase: katG (ACSAZL_15885).
L-Tyrosine <=> 3-(4-Hydroxyphenyl)pyruvate. L-Tyrosine + 2-Oxoglutarate <=> 3-(4-Hydroxyphenyl)pyruvate + L-Glutamate (R00734, EC 2.6.1.9). Catalysed by histidinol-phosphate aminotransferase: hisC.
L-Tyrosine <=> Tyramine. L-Tyrosine <=> Tyramine + CO2 (R00736, EC 4.1.1.25). Catalysed by tyrosine decarboxylase / aspartate 1-decarboxylase: mfnA.
Coniferyl alcohol <=> Guaiacyl lignin (R02596, EC 1.11.1.21). Catalysed by catalase-peroxidase: katG.
4-Coumaryl alcohol <=> p-Hydroxyphenyl lignin (R04007, EC 1.11.1.21). Catalysed by catalase-peroxidase: katG.
Menaquinone <=> Menaquinol. Menaquinone + H+ + NADH <=> Menaquinol + NAD+ (R02964, EC 1.6.5.2). Catalysed by NAD(P)H dehydrogenase (quinone): wrbA (ACSAZL_14865).
Phylloquinol <=> Phylloquinone. Phylloquinone + NADH + H+ <=> Phylloquinol + NAD+ (R03816, EC 1.6.5.2). Catalysed by NAD(P)H dehydrogenase (quinone): wrbA.
L-Glutamate <=> L-Glutamyl 5-phosphate. ATP + L-Glutamate <=> ADP + L-Glutamyl 5-phosphate (R00239, EC 2.7.2.11). Catalysed by glutamate 5-kinase: proB (ACSAZL_01390).
N-Acetyl-L-glutamate <=> N-Acetyl-L-glutamate 5-phosphate. ATP + N-Acetyl-L-glutamate <=> ADP + N-Acetyl-L-glutamate 5-phosphate (R02649, EC 2.7.2.8). Catalysed by acetylglutamate kinase: argB (ACSAZL_21250).
Protoporphyrin <=> Magnesium protoporphyrin. ATP + Protoporphyrin + Magnesium cation + H2O <=> ADP + Orthophosphate + Magnesium protoporphyrin + 2 H+ (R03877, EC 6.6.1.1). Catalysed by magnesium chelatase subunit D: ACSAZL_16365.
L-Serine <=> O-Phospho-L-serine. O-Phospho-L-serine + H2O <=> L-Serine + Orthophosphate (R00582, EC 3.1.3.3). Catalysed by phosphoserine phosphatase: serB (ACSAZL_22035).
2-Phospho-D-glycerate <=> 3-Phospho-D-glycerate (R01518, EC 5.4.2.12). Catalysed by 2,3-bisphosphoglycerate-independent phosphoglycerate mutase: ACSAZL_19905.
Ammonia <=> L-Glutamine. L-Glutamine + H2O <=> L-Glutamate + Ammonia (R00256, EC 3.5.1.2, 6.3.5.5). Catalysed by carbamoyl-phosphate synthase large subunit: carB; carbamoyl-phosphate synthase small subunit: carA; phosphoribosylformylglycinamidine synthase subunit PurQ / glutaminase: purQ (ACSAZL_13360).
ADP <=> ATP. ATP + NDP <=> ADP + Nucleoside triphosphate (R00331, EC 2.7.4.6). Catalysed by nucleoside-diphosphate kinase: ndk (ACSAZL_07225).
N-Acetyl-L-glutamate 5-semialdehyde <=> N-Acetyl-L-glutamate 5-phosphate. N-Acetyl-L-glutamate 5-semialdehyde + Orthophosphate + NADP+ <=> N-Acetyl-L-glutamate 5-phosphate + NADPH + H+ (R03443, EC 1.2.1.38). Catalysed by N-acetyl-gamma-glutamyl-phosphate reductase: argC (ACSAZL_03730).
D-Glyceraldehyde 3-phosphate <=> Glycerone phosphate (R01015, EC 5.3.1.1). Catalysed by triosephosphate isomerase (TIM): tpiA (ACSAZL_20835).
D-Ribose 5-phosphate <=> D-Ribulose 5-phosphate (R01056, EC 5.3.1.6). Catalysed by ribose 5-phosphate isomerase A: rpiA (ACSAZL_11110).
D-Fructose 6-phosphate <=> D-Fructose 1,6-bisphosphate. D-Fructose 1,6-bisphosphate + H2O <=> D-Fructose 6-phosphate + Orthophosphate (R00762, EC 3.1.3.11). Catalysed by fructose-1,6-bisphosphatase II: glpX (ACSAZL_15045).
Sirohydrochlorin <=> Nickel-sirohydrochlorin. Sirohydrochlorin + Nickel(2+) <=> Nickel-sirohydrochlorin + 2 H+ (R11626, EC 4.99.1.11). Catalysed by sirohydrochlorin cobalto/nickelchelatase: cfbA (ACSAZL_03415).
Agmatine <=> Putrescine. Agmatine + H2O <=> Putrescine + Urea (R01157, EC 3.5.3.11). Catalysed by agmatinase: speB (ACSAZL_01945).
(S)-Malate <=> Fumarate. (S)-Malate <=> Fumarate + H2O (R01082, EC 4.2.1.2). Catalysed by fumarate hydratase subunit beta: ACSAZL_10365; fumarate hydratase, class II: fumC (ACSAZL_15795).
D-Glucose 1-phosphate <=> alpha-D-Glucose 6-phosphate (R00959, EC 5.4.2.2). Catalysed by phosphomannomutase / phosphoglucomutase: glmM.
D-Glucose 1-phosphate <=> D-Glucose 6-phosphate (R08639, EC 5.4.2.2). Catalysed by phosphomannomutase / phosphoglucomutase: glmM.
IMP <=> 1-(5'-Phosphoribosyl)-5-formamido-4-imidazolecarboxamide. IMP + H2O <=> 1-(5'-Phosphoribosyl)-5-formamido-4-imidazolecarboxamide (R01127, EC 3.5.4.10). Catalysed by phosphoribosylaminoimidazolecarboxamide formyltransferase / IMP cyclohydrolase: purH (ACSAZL_01815).
Xanthosine 5'-phosphate <=> Xanthosine. Xanthosine 5'-phosphate + H2O <=> Xanthosine + Orthophosphate (R02719, EC 3.1.3.5). Catalysed by 5'/3'-nucleotidase: surE (ACSAZL_20055).
5-Phosphoribosylamine <=> 5-Phospho-alpha-D-ribose 1-diphosphate. 5-Phosphoribosylamine + Diphosphate + L-Glutamate <=> L-Glutamine + 5-Phospho-alpha-D-ribose 1-diphosphate + H2O (R01072, EC 2.4.2.14). Catalysed by amidophosphoribosyltransferase: purF (ACSAZL_04105).
5'-Phosphoribosyl-N-formylglycinamide <=> 2-(Formamido)-N1-(5'-phosphoribosyl)acetamidine. ATP + 5'-Phosphoribosyl-N-formylglycinamide + L-Glutamine + H2O <=> ADP + Orthophosphate + 2-(Formamido)-N1-(5'-phosphoribosyl)acetamidine + L-Glutamate (R04463, EC 6.3.5.3). Catalysed by phosphoribosylformylglycinamidine synthase subunit PurS: purS (ACSAZL_13365); phosphoribosylformylglycinamidine synthase subunit PurQ / glutaminase: purQ; phosphoribosylformylglycinamidine synthase subunit PurL: purL (ACSAZL_01600).
2-(Formamido)-N1-(5'-phosphoribosyl)acetamidine <=> Aminoimidazole ribotide. ATP + 2-(Formamido)-N1-(5'-phosphoribosyl)acetamidine <=> ADP + Orthophosphate + Aminoimidazole ribotide (R04208, EC 6.3.3.1). Catalysed by phosphoribosylformylglycinamidine cyclo-ligase: purM (ACSAZL_19915).
1-(5'-Phosphoribosyl)-5-amino-4-(N-succinocarboxamide)-imidazole <=> 1-(5'-Phosphoribosyl)-5-amino-4-imidazolecarboxamide. 1-(5'-Phosphoribosyl)-5-amino-4-(N-succinocarboxamide)-imidazole <=> Fumarate + 1-(5'-Phosphoribosyl)-5-amino-4-imidazolecarboxamide (R04559, EC 4.3.2.2). Catalysed by adenylosuccinate lyase: purB (ACSAZL_02040).
1-(5'-Phosphoribosyl)-5-amino-4-imidazolecarboxamide <=> 1-(5'-Phosphoribosyl)-5-formamido-4-imidazolecarboxamide. 10-Formyltetrahydrofolate + 1-(5'-Phosphoribosyl)-5-amino-4-imidazolecarboxamide <=> Tetrahydrofolate + 1-(5'-Phosphoribosyl)-5-formamido-4-imidazolecarboxamide (R04560, EC 2.1.2.3). Catalysed by phosphoribosylaminoimidazolecarboxamide formyltransferase / IMP cyclohydrolase: purH.

## Other genes on the map
ppdK (ACSAZL_17800): pyruvate, orthophosphate dikinase [K01006; EC 2.7.9.1]

## Modules complete in this genome
C5 isoprenoid biosynthesis, mevalonate pathway, archaea (M00849)
Heme biosynthesis, archaea, siroheme => heme (M00847)
